Limosilactobacillus_frumenti_MAG_01_testmultiplegenomes (TheMEMOLab/SalmonMicrobialGenomeAtlas_SMGA): genome-scale metabolic model of Limosilactobacillus frumenti
File Limosilactobacillus_frumenti_MAG_01_testmultiplegenomes.mat in the GitHub repository TheMEMOLab/SalmonMicrobialGenomeAtlas_SMGA.

The model has 900 reactions, 898 metabolites and 484 genes. Metabolites by compartment: cytosol 786, extracellular space 112.
The model file names no subsystems; reactions are grouped by the subsystem or pathway that their identifiers have in BiGG, VMH, KEGG or MetaCyc, so a group may be only a fragment of its pathway.

Subsystems (reactions, genes):
- Reactions with no subsystem: 219, 166
- Transport: 130, 66
- Exchange/demand reaction: 109, 0
- Purine metabolism: 59, 49
- Pyrimidine metabolism: 36, 30
- Fatty acid biosynthesis: 35, 12
- Lipopolysaccharide biosynthesis: 16, 2
- Glycolysis / Gluconeogenesis: 14, 28
- Pentose phosphate pathway: 14, 15
- Porphyrin and chlorophyll metabolism: 12, 0
- Alanine, aspartate and glutamate metabolism: 12, 16
- Cysteine and methionine metabolism: 12, 13
- Ubiquinone and other terpenoid-quinone biosynthesis: 12, 6
- Arginine and proline metabolism: 10, 9
- Galactose metabolism: 10, 8
- Glycine, serine and threonine metabolism: 10, 13
- Phenylalanine, tyrosine and tryptophan biosynthesis: 10, 6
- Nicotinate and nicotinamide metabolism: 9, 12
- Pantothenate and CoA biosynthesis: 9, 6
- Folate biosynthesis: 9, 8
- Terpenoid backbone biosynthesis: 9, 1
- Peptidoglycan biosynthesis: 8, 5
- Amino sugar and nucleotide sugar metabolism: 7, 6
- Thiamine metabolism: 7, 6
- Fatty acid elongation: 7, 4
- Pentose and glucuronate interconversions: 6, 9
- biotin biosynthesis I: 6, 5
- Exchange and demand reactions: 5, 0
- Starch and sucrose metabolism: 5, 5
- One carbon pool by folate: 5, 3
- Lysine biosynthesis: 5, 3
- Riboflavin metabolism: 4, 3
- Vitamin B6 metabolism: 4, 2
- Glycerophospholipid metabolism: 4, 2
- Fructose and mannose metabolism: 4, 5
- Streptomycin biosynthesis: 4, 4
- Pyruvate metabolism: 3, 4
- Phenylalanine metabolism: 3, 12
- D-Glutamine and D-glutamate metabolism: 3, 4
- superpathway of chorismate metabolism: 3, 2
- Glutathione metabolism: 3, 4
- Propanoate metabolism: 3, 8
- Nitrogen metabolism: 2, 0
- Taurine and hypotaurine metabolism: 2, 2
- Fatty Acid Degradation: 2, 5
- D-Alanine metabolism: 2, 4
- Glyoxylate and dicarboxylate metabolism: 2, 1
- Valine, leucine and isoleucine degradation: 2, 4
- Glycerolipid metabolism: 2, 6
- Benzoate degradation: 2, 4
- Lipoic acid metabolism: 2, 6
- Lipid A-core biosynthesis (E. coli K-12): 2, 0
- (aminomethyl)phosphonate degradation: 1, 1
- iron reduction and absorption: 1, 0
- pyruvate fermentation to acetate and lactate I: 1, 4
- Carbon fixation in photosynthetic organisms: 1, 3
- pentose phosphate pathway (oxidative branch) I: 1, 1
- glycerol degradation V: 1, 1
- Citrate cycle (TCA cycle): 1, 1
- Valine, leucine and isoleucine biosynthesis: 1, 0
- Synthesis and degradation of ketone bodies: 1, 1
- L-lysine biosynthesis I: 1, 1
- Tyrosine metabolism: 1, 2
- Lysine degradation: 1, 0
- Tryptophan metabolism: 1, 0
- rubber biosynthesis: 1, 1
- Methane metabolism: 1, 0
- Sulfur metabolism: 1, 2
- long-chain fatty acid activation: 1, 0
- 9-decynoate biosynthesis: 1, 2
- ATP biosynthesis: 1, 8
- superpathway of methylglyoxal degradation: 1, 1
- aerobic respiration I (cytochrome c): 1, 1
- heterolactic fermentation: 1, 2
- thiamine diphosphate biosynthesis I (E. coli): 1, 1
- L-lysine degradation VII: 1, 0
- Butanoate metabolism: 1, 2

Biomass reaction GramNegativeBiomass auto biomass: 40.1102 ATP + 35.5403 H2O + 0.00280616 Thiamine diphosphate + 0.00280616 Nicotinamide adenine dinucleotide + 0.00280616 Fe2+ + 0.00280616 Iron (Fe3+) + 0.219088 L-Glutamate + 0.219088 L-Glutamine + 0.00280616 Nicotinamide adenine dinucleotide phosphate + 0.00280616 Coenzyme A + 0.0908319 UTP + 0.00280616 FMN + 0.00280616 Flavin adenine dinucleotide oxidized + 0.00280616 Pyridoxal 5'-phosphate + 0.127801 L-Methionine + 0.00280616 S-Adenosyl-L-methionine + 0.135407 GTP + 0.200831 L-Aspartate + 0.427934 L-Alanine + 0.00280616 UDP-N-acetyl-D-glucosamine + 0.200831 L-Asparagine + 0.00280616 Reduced glutathione + 0.00280616 Riboflavin + 0.246697 L-Arginine + 0.0841036 CTP + 0.184355 L-Proline + 0.154519 L-Phenylalanine + 0.120677 L-Tyrosine + 0.0761465 L-Cysteine + 0.50987 Glycine + 0.00280616 5,6,7,8-Tetrahydrofolate + 0.00280616 10-Formyltetrahydrofolate + 0.179456 L-Serine + 0.0182969 DATP + 0.00280616 5-Methyltetrahydrofolate + 0.0137467 DGTP + 0.0182969 DTTP + 0.0137467 DCTP + 0.285438 L-Lysine + 0.00280616 Siroheme + 0.00280616 Adenosylcobalamin + 0.0250106 Undecaprenyl diphosphate + 0.00280616 Protoheme + 0.00280616 Zinc + 0.375389 L-Leucine + 0.00280616 Putrescine + 0.352233 L-Valine + 0.00280616 Spermidine + 0.241799 L-Isoleucine + 0.00280616 Potassium + 0.0792636 L-Histidine + 0.211073 L-Threonine + 0.00280616 ACP + 0.00280616 Calcium + 0.00280616 Copper + 0.00280616 Magnesium + 0.00280616 Manganese + 0.00280616 Sulfate + 0.0472019 L-Tryptophan + 0.00280616 Chloride + 0.00280616 Co2+ + 0.00280616 Menaquinone 8 + 0.0250106 Core oligosaccharide lipid A + 0.00280616 Ubiquinone-8 + 0.00280616 2-Demethylmenaquinone 8 + 0.0311453 Phosphatidylglycerol (dioctadecanoyl, n-C18:0) + 0.0311453 Phosphatidylethanolamine (dioctadecanoyl, n-C18:0) + 0.00280616 Biotin + 0.0250106 PGP + 0.0311453 Cardiolipin (tetraoctadecanoyl, n-C18:0) + proteinsynth + dnarep + rnatrans => 40 H+ + 40 ADP + 39.9972 Phosphate + Biomass: total + 0.484605 Diphosphate + 0.00280616 5,6-Dimethylbenzimidazole + 0.00280616 Cobinamide + 0.00280616 Apoprotein + 0.0250106 PGPm1